Arachidonic acid metabolism in Halanaerobium sp. (strain sapolanicus)
Subsystem of Path2Models BMID000000141794, a genome-scale metabolic model of Halanaerobium sp. (strain sapolanicus). It holds 1 reaction and 2 genes.
The model assigns no subsystems; reactions are grouped by the KEGG pathway of their KEGG reaction, so a group may be only a fragment of its pathway. Arrows are two-way because the pipeline did not curate directions.

1. (5-Glutamyl)-peptide:amino-acid 5-glutamyltransferase (MNXR59551_i), EC 2.3.2.2
   H(+) + an L-amino acid + leukotriene C4 <-> 5-L-glutamyl amino acid + leukotriene D4  (intracellular)
   Genes: Halsa_0760 or MetaCyc_GHYV_764_MONOMER

Genes: Halsa_0760, MetaCyc_GHYV_764_MONOMER